Klebsiella_pneumoniae_subsp._pneumoniae_HS11286_Metacyc (JunGeng/Microbiota-D3): 3-phenylpropanoate and 3-(3-hydroxyphenyl)propanoate degradation to 2-hydroxypentadienoate
Organism: Klebsiella pneumoniae subsp. pneumoniae HS11286
3 reactions and 4 genes.

1. 3-(3-hydroxyphenyl)propanoate hydroxylase (MHPHYDROXY-RXN), EC 1.14.13.127
   3-(3-hydroxyphenyl)propanoate + NADH + oxygen + H+ → 3-(2,3-dihydroxyphenyl)propanoate + NAD+ + H2O  (system)
   Genes: KPHS_31050 [YP_005227405.1]

2. 2,3-dihydroxyphenylpropionate 1,2-dioxygenase (1.13.11.16-RXN), EC 1.13.11.16
   3-(2,3-dihydroxyphenyl)propanoate + oxygen → (2Z,4E)-2-hydroxy-6-oxonona-2,4-diene-1,9-dioate + H+  (system)
   Genes: KPHS_31030 [YP_005227403.1] or KPHS_31040 [YP_005227404.1]

3. 2-hydroxy-6-ketonona-2,4-dienedioate hydrolase (MHPCHYDROL-RXN), EC 3.7.1.14
   (2Z,4E)-2-hydroxy-6-oxonona-2,4-diene-1,9-dioate + H2O → (2Z)-2-hydroxypenta-2,4-dienoate + H+ + succinate  (system)
   Genes: KPHS_31020 [YP_005227402.1]